Chlorocyclohexane and chlorobenzene degradation in Haemophilus influenzae PittEE
Subsystem of 374930.9 (emmamglass/PATHGENN), a genome-scale metabolic model of Haemophilus influenzae PittEE. It holds 4 reactions and 1 gene.
The model file names no subsystems; reactions are grouped by the subsystem or pathway that their identifiers have in BiGG, VMH, KEGG or MetaCyc, so a group may be only a fragment of its pathway.
Gene identifiers with a prefix, such as dia:Dtpsy_1592, appear to be sequence matches in KEGG and can belong to other species.

reaction | equation | compartment | EC | gene rule | PMID
rxn20040_c: 1,3,4,6-Tetrachloro-1,4-cyclohexadiene chlorohydrolase | 1,3,4,6-Tetrachloro-1,4-cyclohexadiene + H2O ⇌ H+ + Cl- + 2,4,5-Trichloro-2,5-cyclohexadiene-1-ol | cytosol | 3.8.1.5 | dia:Dtpsy_1592 | -
rxn20041_c: LINB2-RXN | H2O + 2,4,5-Trichloro-2,5-cyclohexadiene-1-ol ⇌ Cl- + 2,5-Dichloro-2,5-cyclohexadiene-1,4-diol + H+ | cytosol | 3.8.1.5 | dia:Dtpsy_1592 | -
rxn07484_c: beta-hexachlorocyclohexane halidohydrolase | beta-BHC + H2O ⇌ beta-2,3,4,5,6-Pentachlorocyclohexanol + H+ + Cl- | cytosol | 3.8.1.5 | dia:Dtpsy_1592 | -
rxn07485_c: beta-2,3,4,5,6-Pentachlorocyclohexanol halidohydrolase | H2O + beta-2,3,4,5,6-Pentachlorocyclohexanol ⇌ beta-2,3,5,6-Tetrachloro-1,4-cyclohexanediol + H+ + Cl- | cytosol | 3.8.1.5 | dia:Dtpsy_1592 | -